AGORA2 Escherichia coli KTE112: Glutamate metabolism
Organism: Escherichia coli KTE112
12 reactions and 20 genes.

1. D-Glutamate hydro-lyase (cyclizing)
   D-Glutamate <-> 5-Oxo-D-proline + H2O  (cytosol)
   Genes: WIC_RS10415

2. glutamate racemase, EC 5.1.1.3
   D-Glutamate <-> L-glutamate  (cytosol)
   Genes: 1169376.3.4550.peg
   MetaNetX MNXR31606

3. 4-aminobutyrate transaminase, EC 2.6.1.19
   4-Aminobutanoate + 2-Oxoglutarate <-> L-glutamate + Succinic semialdehyde  (cytosol)
   Genes: WIC_RS10195 or WIC_RS17430
   MetaNetX MNXR30569

4. L-Alanine Transaminase, EC 2.6.1.2
   2-Oxoglutarate + L-alanine <-> L-glutamate + Pyruvate  (cytosol)
   Genes: 1169376.3.2726.peg
   Rhea 19456; KEGG R00258; MetaNetX MNXR95698

5. ATP:L-glutamate 1-phosphotransferase
   ATP + L-glutamate + H+ <-> ADP + L-Glutamyl 1-phosphate  (cytosol)
   Genes: WIC_RS08740 or WP_000111269.1

6. Glutamine Synthetase, EC 6.3.1.2
   ATP + L-glutamate + Ammonium -> ADP + L-glutamine + H+ + phosphate  (cytosol)
   Genes: 1169376.3.4438_18.peg
   Rhea 16172; KEGG R00253; MetaNetX MNXR100024

7. glutaminase, EC 1.4.1.13, 1.4.7.1, 3.5.1.2, 3.5.1.38, 4.3.3.6, 6.3.4.2, 6.3.5.2, 6.3.5.4, 6.3.5.5
   L-glutamine + H2O -> L-glutamate + Ammonium  (cytosol)
   Genes: 1169376.3.1767.peg or 1169376.3.558.peg
   Rhea 15892; KEGG R00256; MetaNetX MNXR100030

8. Glutamate Decarboxylase, EC 4.1.1.15
   L-glutamate + H+ -> 4-Aminobutanoate + CO2  (cytosol)
   Genes: WP_001672274.1 or WP_001295380.1
   Rhea 17788; KEGG R00261; MetaNetX MNXR95942

9. L-Glutamate:NADP+ oxidoreductase (transaminating), EC 1.4.1.13
   2 L-glutamate + NADP+ <-> 2-Oxoglutarate + L-glutamine + H+ + NADPH  (cytosol)
   Genes: WIC_RS07135 and (WIC_RS10355 or WIC_RS07130)
   MetaNetX MNXR31609

10. glutamate synthase (NADH2), EC 1.4.1.13
   2-Oxoglutarate + L-glutamine + H+ + NADH -> 2 L-glutamate + NAD+  (cytosol)
   Genes: 1169376.3.2893_2.peg or 1169376.3.3342_2.peg or 1169376.3.3726_1.peg or 1169376.3.3727_2.peg
   MetaNetX MNXR31608

11. 1-pyrroline-5-carboxylate dehydrogenase, EC 1.5.1.12
   1-Pyrroline-5-carboxylate + 2 H2O + NAD+ -> L-glutamate + H+ + NADH  (cytosol)
   Genes: WIC_RS19285
   MetaNetX MNXR69619

12. 1-pyrroline-5-carboxylate dehydrogenase, EC 1.5.1.12
   L-Glutamate 5-semialdehyde + H2O + NAD+ -> L-glutamate + 2 H+ + NADH  (cytosol)
   Genes: WIC_RS19285
   MetaNetX MNXR32297

Genes: WIC_RS10195, WIC_RS17430, 1169376.3.2726.peg, WIC_RS08740, WP_000111269.1, 1169376.3.4438_18.peg, WP_001672274.1, WP_001295380.1, WIC_RS10415, 1169376.3.1767.peg, 1169376.3.558.peg, WIC_RS07135, WIC_RS10355, WIC_RS07130, 1169376.3.4550.peg, 1169376.3.2893_2.peg, 1169376.3.3342_2.peg, 1169376.3.3726_1.peg, 1169376.3.3727_2.peg, WIC_RS19285